A KEGG organism pathway
Organism: Lacticaseibacillus paracasei LOCK919 (Prokaryotes > Bacteria > Bacilli > Lacticaseibacillus)
Genes are placed on KEGG's reference pathway by orthology. The organism may not use every step.

Reaction sequence 1:
Step 1: D-Ribulose 5-phosphate + Formaldehyde <=> D-arabino-Hex-3-ulose 6-phosphate (R05338, EC 4.1.2.43). Catalysed by 3-hexulose-6-phosphate synthase: LOCK919_0475.
Step 2: D-arabino-Hex-3-ulose 6-phosphate <=> D-Fructose 6-phosphate (R05339, EC 5.3.1.27). Catalysed by 6-phospho-3-hexuloisomerase: LOCK919_0476.
Step 3: D-Fructose 6-phosphate => D-Fructose 1,6-bisphosphate. ATP + D-Fructose 6-phosphate <=> ADP + D-Fructose 1,6-bisphosphate (R00756, EC 2.7.1.11). Catalysed by 6-phosphofructokinase 1: LOCK919_1538.
Step 4: D-Fructose 1,6-bisphosphate <=> D-Glyceraldehyde 3-phosphate. D-Fructose 1,6-bisphosphate <=> Glycerone phosphate + D-Glyceraldehyde 3-phosphate (R01068, EC 4.1.2.13). Catalysed by fructose-bisphosphate aldolase, class II: LOCK919_0526, LOCK919_0370, LOCK919_0183, LOCK919_0410, LOCK919_0411.

Further reactions:
Glycine => L-Serine. 5,10-Methylenetetrahydrofolate + Glycine + H2O <=> Tetrahydrofolate + L-Serine (R00945, EC 2.1.2.1). Catalysed by glycine hydroxymethyltransferase: LOCK919_1337.
2-Phospho-D-glycerate <=> Phosphoenolpyruvate. 2-Phospho-D-glycerate <=> Phosphoenolpyruvate + H2O (R00658, EC 4.2.1.11). Catalysed by enolase 1/2/3: LOCK919_1116, LOCK919_2668.
Acetate <=> Acetyl phosphate. ATP + Acetate <=> ADP + Acetyl phosphate (R00315, EC 2.7.2.1). Catalysed by acetate kinase: LOCK919_2345, LOCK919_0180.
Acetyl phosphate <=> Acetyl-CoA. Acetyl-CoA + Orthophosphate <=> CoA + Acetyl phosphate (R00230, EC 2.3.1.8). Catalysed by phosphate acetyltransferase: LOCK919_1148.
D-Fructose 1,6-bisphosphate => D-Fructose 6-phosphate. D-Fructose 1,6-bisphosphate + H2O <=> D-Fructose 6-phosphate + Orthophosphate (R00762, EC 3.1.3.11). Catalysed by fructose-1,6-bisphosphatase III: LOCK919_2211.
L-Serine => 5,10-Methylenetetrahydromethanopterin. L-Serine + 5,6,7,8-Tetrahydromethanopterin <=> 5,10-Methylenetetrahydromethanopterin + Glycine + H2O (R09099, EC 2.1.2.1). Catalysed by glycine hydroxymethyltransferase: LOCK919_1337.
2-Phospho-D-glycerate <=> 3-Phospho-D-glycerate (R01518, EC 5.4.2.11). Catalysed by 2,3-bisphosphoglycerate-dependent phosphoglycerate mutase: LOCK919_2312, LOCK919_1872, LOCK919_2574.

Name of this pathway: Methane metabolism - Lacticaseibacillus paracasei LOCK919
KEGG pathway lcl00680
Class: Metabolism > Energy metabolism

Modules complete in this genome:
Formaldehyde assimilation, ribulose monophosphate pathway (M00345)
